Pathway: Valine, leucine and isoleucine biosynthesis - Candidatus Carsonella ruddii (Anomoneura mori)
KEGG pathway crud00290
Organism: Candidatus Carsonella ruddii (Anomoneura mori) (Prokaryotes > Bacteria > other Gammaproteobacteria > Carsonella)
Genes are placed on KEGG's reference pathway by orthology. The organism may not use every step.
Only part of this genome's gene assignments is listed here.
Class: Metabolism > Amino acid metabolism

Leucine biosynthesis, 2-oxoisovalerate => 2-oxoisocaproate (module M00432, complete in this genome)
1) 3-Methyl-2-oxobutanoic acid + Acetyl-CoA => alpha-Isopropylmalate. alpha-Isopropylmalate + CoA <=> Acetyl-CoA + 3-Methyl-2-oxobutanoic acid + H2O (R01213, EC 2.3.3.13). Catalysed by 2-isopropylmalate synthase: leuA (CRAmo_0900).
2) alpha-Isopropylmalate <=> (2R,3S)-3-Isopropylmalate. alpha-Isopropylmalate <=> 2-Isopropylmaleate + H2O (R03968, EC 4.2.1.33). Catalysed by 3-isopropylmalate/(R)-2-methylmalate dehydratase large subunit: leuC (CRAmo_0920); 3-isopropylmalate/(R)-2-methylmalate dehydratase small subunit: CRAmo_0930. Then: (2R,3S)-3-Isopropylmalate <=> 2-Isopropylmaleate + H2O (R04001, EC 4.2.1.33). Catalysed by 3-isopropylmalate/(R)-2-methylmalate dehydratase large subunit: leuC; 3-isopropylmalate/(R)-2-methylmalate dehydratase small subunit: CRAmo_0930.
3) (2R,3S)-3-Isopropylmalate => 4-Methyl-2-oxopentanoate. (2R,3S)-3-Isopropylmalate + NAD+ <=> (2S)-2-Isopropyl-3-oxosuccinate + NADH + H+ (R04426, EC 1.1.1.85). Catalysed by 3-isopropylmalate dehydrogenase: leuB (CRAmo_0940). Then: 4-Methyl-2-oxopentanoate + CO2 <=> (2S)-2-Isopropyl-3-oxosuccinate (R01652). Non-enzymatic.

Valine/isoleucine biosynthesis, pyruvate => valine / 2-oxobutanoate => isoleucine (module M00019, partly present)
1) Pyruvate => (S)-2-Acetolactate. (S)-2-Acetolactate + CO2 <=> 2 Pyruvate (R00226, EC 2.2.1.6). Catalysed by acetolactate synthase I/II/III large subunit: CRAmo_1390.
2) (S)-2-Acetolactate <=> 3-Hydroxy-3-methyl-2-oxobutanoic acid (R05071, EC 1.1.1.86). Catalysed by ketol-acid reductoisomerase: ilvC (CRAmo_1370).
3) 3-Hydroxy-3-methyl-2-oxobutanoic acid <=> (R)-2,3-Dihydroxy-3-methylbutanoate. (R)-2,3-Dihydroxy-3-methylbutanoate + NADP+ <=> 3-Hydroxy-3-methyl-2-oxobutanoic acid + NADPH + H+ (R04440, EC 1.1.1.86). Catalysed by ketol-acid reductoisomerase: ilvC.
* Alternative to steps 2-3: (S)-2-Acetolactate => (R)-2,3-Dihydroxy-3-methylbutanoate. (R)-2,3-Dihydroxy-3-methylbutanoate + NADP+ <=> (S)-2-Acetolactate + NADPH + H+ (R04439, EC 1.1.1.86). Catalysed by ketol-acid reductoisomerase: ilvC.
4) (R)-2,3-Dihydroxy-3-methylbutanoate => 3-Methyl-2-oxobutanoic acid. (R)-2,3-Dihydroxy-3-methylbutanoate <=> 3-Methyl-2-oxobutanoic acid + H2O (R04441, EC 4.2.1.9). Catalysed by dihydroxy-acid dehydratase: ilvD (CRAmo_0300).
5) 3-Methyl-2-oxobutanoic acid => L-Valine. L-Valine + 2-Oxoglutarate <=> 3-Methyl-2-oxobutanoic acid + L-Glutamate (R01214, EC 2.6.1.42). Catalysed by branched-chain amino acid aminotransferase: CRAmo_1830.
6) New starting compound: 2-Oxobutanoate => (S)-2-Aceto-2-hydroxybutanoate. Pyruvate + 2-Oxobutanoate <=> (S)-2-Aceto-2-hydroxybutanoate + CO2 (R08648, EC 2.2.1.6). Catalysed by acetolactate synthase I/II/III large subunit: CRAmo_1390.
7) (S)-2-Aceto-2-hydroxybutanoate <=> (R)-3-Hydroxy-3-methyl-2-oxopentanoate (R05069, EC 1.1.1.86). Catalysed by ketol-acid reductoisomerase: ilvC.
8) (R)-3-Hydroxy-3-methyl-2-oxopentanoate <=> (R)-2,3-Dihydroxy-3-methylpentanoate. (R)-2,3-Dihydroxy-3-methylpentanoate + NADP+ <=> (R)-3-Hydroxy-3-methyl-2-oxopentanoate + NADPH + H+ (R05068, EC 1.1.1.86). Catalysed by ketol-acid reductoisomerase: ilvC.
9) (R)-2,3-Dihydroxy-3-methylpentanoate => (S)-3-Methyl-2-oxopentanoic acid. (R)-2,3-Dihydroxy-3-methylpentanoate <=> (S)-3-Methyl-2-oxopentanoic acid + H2O (R05070, EC 4.2.1.9). Catalysed by dihydroxy-acid dehydratase: ilvD.
10) (S)-3-Methyl-2-oxopentanoic acid => L-Isoleucine. L-Isoleucine + 2-Oxoglutarate <=> (S)-3-Methyl-2-oxopentanoic acid + L-Glutamate (R02199, EC 2.6.1.42). Catalysed by branched-chain amino acid aminotransferase: CRAmo_1830.

Isoleucine biosynthesis, pyruvate => 2-oxobutanoate (module M00535, partly present)
1) Pyruvate => (R)-2-Methylmalate. Reaction R07399.
2) (R)-2-Methylmalate => 2-Methylmaleate. (R)-2-Methylmalate <=> 2-Methylmaleate + H2O (R03896, EC 4.2.1.35). Catalysed by 3-isopropylmalate/(R)-2-methylmalate dehydratase large subunit: leuC; 3-isopropylmalate/(R)-2-methylmalate dehydratase small subunit: CRAmo_0930.
3) 2-Methylmaleate => D-erythro-3-Methylmalate. 2-Methylmaleate + H2O <=> D-erythro-3-Methylmalate (R03898, EC 4.2.1.35). Catalysed by 3-isopropylmalate/(R)-2-methylmalate dehydratase large subunit: leuC; 3-isopropylmalate/(R)-2-methylmalate dehydratase small subunit: CRAmo_0930.
4) D-erythro-3-Methylmalate => 2-Oxobutanoate. 2-Oxobutanoate + CO2 + NADH + H+ <=> D-erythro-3-Methylmalate + NAD+ (R00994, EC 1.1.1.85). Catalysed by 3-isopropylmalate dehydrogenase: leuB.

Further reactions
* L-Leucine <=> 4-Methyl-2-oxopentanoate. L-Leucine + 2-Oxoglutarate <=> 4-Methyl-2-oxopentanoate + L-Glutamate (R01090, EC 2.6.1.42). Catalysed by branched-chain amino acid aminotransferase: CRAmo_1830.

Modules complete in this genome
* Leucine biosynthesis, 2-oxoisovalerate => 2-oxoisocaproate (M00432)
